Metabolic pathways - Vreelandella sp. SM1641 (part 8 of 9)
KEGG pathway vrs01100
Organism: Vreelandella sp. SM1641 (Prokaryotes > Bacteria > other Gammaproteobacteria > Vreelandella)
Genes are placed on KEGG's reference pathway by orthology. The organism may not use every step.

Further reactions
L-Gulonate <=> D-Fructuronate. L-Gulonate + NAD+ <=> D-Fructuronate + NADH + H+ (R10848, EC 1.1.1.380). Catalysed by L-gulonate 5-dehydrogenase: V8F66_07645.
L-Lyxonate <=> 2-Dehydro-3-deoxy-L-arabinonate. L-Lyxonate <=> 2-Dehydro-3-deoxy-L-arabinonate + H2O (R12761, EC 4.2.1.176). Catalysed by L-lyxonate dehydratase: V8F66_20745.
L-Arabinonate <=> 2-Dehydro-3-deoxy-L-arabinonate. L-Arabinonate <=> 2-Dehydro-3-deoxy-L-arabinonate + H2O (R02522, EC 4.2.1.25). Catalysed by L-arabonate dehydrase: V8F66_17795.
O-Succinyl-L-homoserine <=> L-Homocysteine. O-Succinyl-L-homoserine + Hydrogen sulfide <=> L-Homocysteine + Succinate (R01288, EC 2.5.1.-). Catalysed by O-succinylhomoserine sulfhydrylase: V8F66_11940.
Toluate <=> cis-1,2-Dihydroxy-4-methylcyclohexa-3,5-diene-1-carboxylate. Toluate + Oxygen + NADPH + H+ <=> cis-1,2-Dihydroxy-4-methylcyclohexa-3,5-diene-1-carboxylate + NADP+ (R05291, EC 1.14.12.-). Catalysed by benzoate/toluate 1,2-dioxygenase subunit alpha: V8F66_20705, V8F66_20785; benzoate/toluate 1,2-dioxygenase subunit beta: benB; benzoate/toluate 1,2-dioxygenase reductase component: benC.
cis-1,2-Dihydroxy-4-methylcyclohexa-3,5-diene-1-carboxylate <=> 4-Methylcatechol. cis-1,2-Dihydroxy-4-methylcyclohexa-3,5-diene-1-carboxylate + NADP+ <=> 4-Methylcatechol + CO2 + NADPH + H+ (R05293, EC 1.3.1.67). Catalysed by dihydroxycyclohexadiene carboxylate dehydrogenase: benD.
Indole-3-acetaldehyde <=> Indole-3-acetate. Indole-3-acetaldehyde + NAD+ + H2O <=> Indole-3-acetate + NADH + H+ (R02678, EC 1.2.1.3). Catalysed by aldehyde dehydrogenase (NAD+): V8F66_14260, V8F66_18910, V8F66_21485.
(Indol-3-yl)acetamide <=> Indole-3-acetate. (Indol-3-yl)acetamide + H2O <=> Indole-3-acetate + Ammonia (R03096, EC 3.5.1.4). Catalysed by amidase: V8F66_20200, V8F66_20960.
4-Hydroxybenzoyl-CoA <=> 4-Hydroxybenzoate. 4-Hydroxybenzoyl-CoA + H2O <=> 4-Hydroxybenzoate + CoA (R01301, EC 3.1.2.23). Catalysed by 4-hydroxybenzoyl-CoA thioesterase: V8F66_17390, V8F66_21015.
3-Oxoadipate <=> 2-Maleylacetate. 3-Oxoadipate + NAD+ <=> 2-Maleylacetate + NADH + H+ (R02988, EC 1.3.1.32). Catalysed by maleylacetate reductase: V8F66_07090.
3-Oxoadipate <=> 2-Maleylacetate. 3-Oxoadipate + NADP+ <=> 2-Maleylacetate + NADPH + H+ (R02989, EC 1.3.1.32). Catalysed by maleylacetate reductase: V8F66_07090.
3-Hydroxyanthranilate <=> Cinnavalininate. 2 3-Hydroxyanthranilate + 4 Oxygen <=> Cinnavalininate + 2 Superoxide + 2 Hydrogen peroxide + 2 H+ (R02670, EC 1.11.1.21, 1.11.1.6). Catalysed by catalase: V8F66_05780; catalase-peroxidase: katG.
Nicotinate D-ribonucleotide <=> Nicotinate. Nicotinate D-ribonucleotide + Diphosphate + ADP + Orthophosphate <=> Nicotinate + 5-Phospho-alpha-D-ribose 1-diphosphate + ATP + H2O + H+ (R01724, EC 6.3.4.21). Catalysed by nicotinate phosphoribosyltransferase: pncB (V8F66_13970).
Nicotinate D-ribonucleotide <=> Deamino-NAD+. Deamino-NAD+ + H2O <=> AMP + Nicotinate D-ribonucleotide (R03004, EC 3.6.1.22, 3.6.1.9). Catalysed by NAD+ diphosphatase: nudC (V8F66_11140); nucleoside triphosphate diphosphatase: mazG.
Nicotinate D-ribonucleotide <=> Nicotinate D-ribonucleoside. Nicotinate D-ribonucleotide + H2O <=> Nicotinate D-ribonucleoside + Orthophosphate (R03346, EC 3.1.3.5). Catalysed by 5'/3'-nucleotidase: surE.
Nicotinate D-ribonucleoside <=> Nicotinate. Nicotinate D-ribonucleoside + Orthophosphate <=> Nicotinate + alpha-D-Ribose 1-phosphate + H+ (R02295, EC 2.4.2.1). Catalysed by purine-nucleoside phosphorylase: deoD.
NAD+ <=> NADP+. ATP + NAD+ <=> ADP + NADP+ (R00104, EC 2.7.1.23). Catalysed by NAD+ kinase: V8F66_12865.
NAD+ <=> NADP+. NADPH + NAD+ <=> NADP+ + NADH (R00112, EC 1.6.1.1). Catalysed by NAD(P) transhydrogenase: sthA (V8F66_12150).
NAD+ <=> Nicotinamide. NAD+ + Histone N6-acetyl-L-lysine + H2O <=> Nicotinamide + Histone-L-lysine + O-Acetyl-ADP-ribose + H+ (R10633, EC 2.3.1.286). Catalysed by NAD-dependent protein deacetylase/lipoamidase: V8F66_02915.
NAD+ <=> Nicotinamide. NAD+ + Protein N6-acetyl-L-lysine + H2O <=> Nicotinamide + Protein lysine + O-Acetyl-ADP-ribose + H+ (R10634, EC 2.3.1.286). Catalysed by NAD-dependent protein deacetylase/lipoamidase: V8F66_02915.
NAD+ <=> NADP+. NADPH + NAD+ + H+ <=> NADP+ + NADH + H+ (R13176, EC 7.1.1.1). Catalysed by proton-translocating NAD(P)+ transhydrogenase subunit alpha: V8F66_19270; proton-translocating NAD(P)+ transhydrogenase subunit beta: V8F66_19265.
dGDP <=> dGTP. dGTP + Pyruvate <=> dGDP + Phosphoenolpyruvate (R01858, EC 2.7.1.40). Catalysed by pyruvate kinase: pyk.
dGDP <=> dGMP. ATP + dGMP <=> ADP + dGDP (R02090, EC 2.7.4.8). Catalysed by guanylate kinase: gmk.
dCDP <=> dCMP. ATP + dCMP <=> ADP + dCDP (R01665, EC 2.7.4.25). Catalysed by CMP/dCMP kinase: cmk.
Links Enzyme N6-(lipoyl)lysine + 4-Methyl-2-oxopentanoate and [Dihydrolipoyllysine-residue (2-methylpropanoyl)transferase] S-(3-methylbutanoyl)dihydrolipoyllysine. 4-Methyl-2-oxopentanoate + Enzyme N6-(lipoyl)lysine <=> [Dihydrolipoyllysine-residue (2-methylpropanoyl)transferase] S-(3-methylbutanoyl)dihydrolipoyllysine + CO2 (R01702, EC 1.2.4.4). Catalysed by 2-oxoisovalerate dehydrogenase E1 component subunit alpha: V8F66_11330; 2-oxoisovalerate dehydrogenase E1 component subunit beta: V8F66_11325.
2-(alpha-D-Mannosyl)-3-phosphoglycerate <=> 2-O-(alpha-D-Mannosyl)-D-glycerate. 2-(alpha-D-Mannosyl)-3-phosphoglycerate + H2O <=> 2-O-(alpha-D-Mannosyl)-D-glycerate + Orthophosphate (R05790, EC 3.1.3.70). Catalysed by mannosyl-3-phosphoglycerate phosphatase: V8F66_06585.
L-Alanine <=> Pyruvate. L-Alanine + NAD+ + H2O <=> Pyruvate + Ammonia + NADH + H+ (R00396, EC 1.4.1.1). Catalysed by alanine dehydrogenase: ald (V8F66_02405).
L-Alanine <=> D-Alanine (R00401, EC 5.1.1.1). Catalysed by alanine racemase: alr (V8F66_15775).
(1R,6S)-1,6-Dihydroxycyclohexa-2,4-diene-1-carboxylate <=> Benzoate. Benzoate + NADPH + H+ + Oxygen <=> (1R,6S)-1,6-Dihydroxycyclohexa-2,4-diene-1-carboxylate + NADP+ (R05622, EC 1.14.12.10). Catalysed by benzoate/toluate 1,2-dioxygenase subunit alpha: V8F66_20705, V8F66_20785; benzoate/toluate 1,2-dioxygenase subunit beta: benB; benzoate/toluate 1,2-dioxygenase reductase component: benC.
Formate <=> CO2. Formate + NAD+ <=> H+ + CO2 + NADH (R00519, EC 1.17.1.9). Catalysed by formate dehydrogenase major subunit: fdhF (V8F66_01070), V8F66_18290, fdhF (V8F66_19455), fdhF (V8F66_22990); formate dehydrogenase iron-sulfur subunit: fdh3B (V8F66_18285); formate dehydrogenase subunit gamma: V8F66_18280; formate dehydrogenase beta subunit: V8F66_19460.
L-Citrulline <=> L-Arginine. L-Arginine + H2O <=> L-Citrulline + Ammonia (R00552, EC 3.5.3.6). Catalysed by arginine deiminase: V8F66_14760.
4-Guanidinobutanamide <=> 4-Guanidinobutanoate. 4-Guanidinobutanamide + H2O <=> 4-Guanidinobutanoate + Ammonia (R03180, EC 3.5.1.4). Catalysed by amidase: V8F66_20200, V8F66_20960.
4-Guanidinobutanoate <=> 4-Aminobutanoate. 4-Guanidinobutanoate + H2O <=> 4-Aminobutanoate + Urea (R01990, EC 3.5.3.7). Catalysed by guanidinobutyrase: speB (V8F66_17965).
L-Arginine <=> D-Arginine (R00567, EC 5.1.1.10). Catalysed by amino-acid racemase: V8F66_05585.
Indole <=> L-Tryptophan. L-Serine + Indole <=> L-Tryptophan + H2O (R00674, EC 4.2.1.20). Catalysed by tryptophan synthase alpha chain: trpA; tryptophan synthase beta chain: trpB.
Pyridoxal phosphate <=> Pyridoxamine phosphate. Pyridoxamine phosphate + H2O + Oxygen <=> Pyridoxal phosphate + Ammonia + Hydrogen peroxide (R00277, EC 1.4.3.5). Catalysed by pyridoxamine 5'-phosphate oxidase: pdxH.
D-Gluconic acid <=> D-Glucono-1,5-lactone. D-Glucono-1,5-lactone + H2O <=> D-Gluconic acid (R01519, EC 3.1.1.17). Catalysed by gluconolactonase: V8F66_13875.
D-Glucono-1,5-lactone <=> D-Glucose. D-Glucose + Ubiquinone <=> D-Glucono-1,5-lactone + Ubiquinol (R06620, EC 1.1.5.2). Catalysed by quinoprotein glucose dehydrogenase: V8F66_04065, V8F66_04460, V8F66_07920.
D-Gluconic acid <=> 6-Phospho-D-gluconate. ATP + D-Gluconic acid <=> ADP + 6-Phospho-D-gluconate (R01737, EC 2.7.1.12). Catalysed by gluconokinase: V8F66_05615.
Thiamine <=> 5-(2-Hydroxyethyl)-4-methylthiazole + 4-Amino-5-hydroxymethyl-2-methylpyrimidine. Thiamine + H2O <=> 4-Amino-5-hydroxymethyl-2-methylpyrimidine + 5-(2-Hydroxyethyl)-4-methylthiazole + H+ (R02133, EC 3.5.99.2). Catalysed by thiaminase (transcriptional activator TenA): tenA (V8F66_05220).
4-Amino-5-aminomethyl-2-methylpyrimidine <=> 4-Amino-5-hydroxymethyl-2-methylpyrimidine. 4-Amino-5-aminomethyl-2-methylpyrimidine + H2O <=> 4-Amino-5-hydroxymethyl-2-methylpyrimidine + Ammonia (R09993, EC 3.5.99.2). Catalysed by thiaminase (transcriptional activator TenA): tenA.
Thymine <=> Thymidine. Thymidine + Orthophosphate <=> Thymine + 2-Deoxy-D-ribose 1-phosphate (R01570, EC 2.4.2.4). Catalysed by thymidine phosphorylase: deoA (V8F66_05085).
dTTP <=> dTMP. dTTP + H2O <=> dTMP + Diphosphate (R11323, EC 3.6.1.9, 3.6.1.-). Catalysed by nucleoside triphosphate diphosphatase: mazG; nucleoside triphosphate pyrophosphatase: V8F66_08200.
dTMP <=> Thymine. dTMP + H2O <=> Thymine + 2-Deoxy-D-ribose 1-phosphate (R12956, EC 3.2.2.10). Catalysed by pyrimidine/purine-5'-nucleotide nucleosidase: ppnN.
Thymidine <=> dTMP. dTMP + H2O <=> Thymidine + Orthophosphate (R01569, EC 3.1.3.5). Catalysed by 5'/3'-nucleotidase: surE.
7,8-Diaminononanoate <=> 8-Amino-7-(carboxyamino)nonanoate. 7,8-Diaminononanoate + CO2 <=> 8-Amino-7-(carboxyamino)nonanoate (R12933, EC 6.3.3.3). Catalysed by dethiobiotin synthetase: bioD.
Pimeloyl-CoA <=> 6-Carboxyhex-2-enoyl-CoA. Pimeloyl-CoA + NAD+ <=> 6-Carboxyhex-2-enoyl-CoA + NADH + H+ (R05311, EC 1.3.1.62). Catalysed by pimeloyl-CoA dehydrogenase large subunit: V8F66_11230, V8F66_21140; pimeloyl-CoA dehydrogenase small subunit: V8F66_11235.
3-Hydroxypimeloyl-CoA <=> 3-Oxopimeloyl-CoA. 3-Hydroxypimeloyl-CoA + NAD+ <=> 3-Oxopimeloyl-CoA + NADH + H+ (R05305, EC 1.1.1.35). Catalysed by 3-hydroxyacyl-CoA dehydrogenase / enoyl-CoA hydratase / 3-hydroxybutyryl-CoA epimerase / enoyl-CoA isomerase: fadB; 3-hydroxyacyl-CoA dehydrogenase: V8F66_11225.
3-Oxopimeloyl-CoA <=> Glutaryl-CoA. 3-Oxopimeloyl-CoA + CoA <=> Glutaryl-CoA + Acetyl-CoA (R05586, EC 2.3.1.16). Catalysed by acetyl-CoA acyltransferase: V8F66_01150, fadA.
Biotin <=> Biotinyl-5'-AMP. ATP + Biotin <=> Diphosphate + Biotinyl-5'-AMP (R01074, EC 6.3.4.15). Catalysed by BirA family transcriptional regulator, biotin operon repressor / biotin---[acetyl-CoA-carboxylase] ligase: V8F66_00650.
Biotinyl-5'-AMP <=> Holo-[carboxylase]. Biotinyl-5'-AMP + Apo-[carboxylase] <=> AMP + Holo-[carboxylase] (R05145, EC 6.3.4.15). Catalysed by BirA family transcriptional regulator, biotin operon repressor / biotin---[acetyl-CoA-carboxylase] ligase: V8F66_00650.
Naphthalene-1,2-diol <=> 1-Hydroxy-2-naphthoate. 1-Hydroxy-2-naphthoate + NADH + H+ + Oxygen <=> Naphthalene-1,2-diol + CO2 + NAD+ + H2O (R05632, EC 1.14.13.1). Catalysed by salicylate hydroxylase: salA (V8F66_20810).
Salicylate <=> Catechol. Salicylate + Oxygen + NADH + H+ <=> Catechol + CO2 + NAD+ + H2O (R00818, EC 1.14.13.1). Catalysed by salicylate hydroxylase: salA.
(S)-Allantoin <=> (R)(-)-Allantoin (R03925, EC 5.1.99.3). Catalysed by allantoin racemase: V8F66_16315, V8F66_19845.
Allantoate <=> (S)-Ureidoglycine. Allantoate + H2O <=> (S)-Ureidoglycine + Ammonia + CO2 (R02423, EC 3.5.3.9). Catalysed by allantoate deiminase: V8F66_18805.
(S)-Ureidoglycine <=> (S)-Ureidoglycolate. (S)-Ureidoglycine + H2O <=> (S)-Ureidoglycolate + Ammonia (R05554, EC 3.5.3.26). Catalysed by (S)-ureidoglycine aminohydrolase: V8F66_16280.
(S)-Ureidoglycolate <=> Urea. (S)-Ureidoglycolate <=> Glyoxylate + Urea (R00776, EC 4.3.2.3). Catalysed by ureidoglycolate lyase: V8F66_16275.
Urea <=> Urea-1-carboxylate. ATP + Urea + HCO3- <=> ADP + Orthophosphate + Urea-1-carboxylate (R00774, EC 6.3.4.6). Catalysed by urea/guanidine carboxylase: uca (V8F66_07985).
Urea-1-carboxylate <=> CO2. Urea-1-carboxylate + H2O <=> 2 CO2 + 2 Ammonia (R00005, EC 3.5.1.54). Catalysed by allophanate hydrolase: atzF (V8F66_07945).
Urea <=> HCO3-. Urea + 2 H2O <=> HCO3- + 2 Ammonia (R13420, EC 3.5.1.5). Catalysed by urease subunit alpha: ureC (V8F66_19965); urease subunit beta: V8F66_19970; urease subunit gamma: V8F66_19975.
HCO3- <=> CO2. HCO3- + H+ <=> CO2 + H2O (R10092, EC 4.2.1.1). Catalysed by carbonic anhydrase: can (V8F66_10755).
alpha-Maltose 1-phosphate <=> Amylose. alpha-Maltose 1-phosphate + Amylose(n) <=> Orthophosphate + Amylose(n+2) (R09994, EC 2.4.99.16). Catalysed by starch synthase (maltosyl-transferring): V8F66_16080.
Starch <=> Dextrin. Starch <=> Dextrin + Maltose (R02112, EC 3.2.1.1). Catalysed by maltose alpha-D-glucosyltransferase / alpha-amylase: treS (V8F66_16085).
Maltodextrin <=> Maltose. Maltodextrin + H2O <=> Maltose (R11262, EC 3.2.1.1). Catalysed by maltose alpha-D-glucosyltransferase / alpha-amylase: treS.
Maltose <=> alpha,alpha-Trehalose (R01557, EC 5.4.99.16). Catalysed by maltose alpha-D-glucosyltransferase / alpha-amylase: treS.
Maltose <=> D-Glucose. Amylose + n D-Glucose <=> n Maltose (R05196, EC 2.4.1.25). Catalysed by 4-alpha-glucanotransferase: malQ.
4a-Hydroxytetrahydrobiopterin <=> Dihydrobiopterin. 4a-Hydroxytetrahydrobiopterin <=> Dihydrobiopterin + H2O (R04734, EC 4.2.1.96). Catalysed by 4a-hydroxytetrahydrobiopterin dehydratase: V8F66_11910.
Tetrahydrobiopterin <=> 7,8-Dihydrobiopterin. Tetrahydrobiopterin + NADP+ <=> 7,8-Dihydrobiopterin + NADPH + H+ (R11765, EC 1.5.1.3). Catalysed by dihydrofolate reductase: V8F66_06770.
O-Acetyl-L-serine <=> S-Sulfo-L-cysteine. O-Acetyl-L-serine + Thiosulfate <=> S-Sulfo-L-cysteine + Acetate (R03132, EC 2.5.1.144). Catalysed by S-sulfo-L-cysteine synthase (O-acetyl-L-serine-dependent): cysM (V8F66_08840).
Ectoine <=> 5-Hydroxyectoine. Ectoine + 2-Oxoglutarate + Oxygen <=> 5-Hydroxyectoine + Succinate + CO2 (R08050, EC 1.14.11.55). Catalysed by ectoine hydroxylase: thpD (V8F66_17135).
Reduced FMN <=> FMN. Reduced FMN + NADP+ <=> FMN + NADPH + H+ (R05706, EC 1.5.1.38). Catalysed by FMN reductase (NADPH): nfsA (V8F66_14365).
Reduced FMN <=> Dimethylbenzimidazole. Reduced FMN + Oxygen <=> Dimethylbenzimidazole + D-Erythrose 4-phosphate + H2O (R09083, EC 1.13.11.79). Catalysed by 5,6-dimethylbenzimidazole synthase: bluB (V8F66_14730).
Reduced FMN <=> Prenylated FMNH2. Dimethylallyl phosphate + Reduced FMN <=> Prenylated FMNH2 + Orthophosphate (R11225, EC 2.5.1.129). Catalysed by flavin prenyltransferase: V8F66_12320.
Formaldehyde <=> Formate. Formaldehyde + NAD+ + H2O <=> Formate + NADH + H+ (R00604, EC 1.2.1.46). Catalysed by glutathione-independent formaldehyde dehydrogenase: fdhA (V8F66_19465).
S-(Hydroxymethyl)glutathione <=> S-Formylglutathione. S-(Hydroxymethyl)glutathione + NAD+ <=> S-Formylglutathione + NADH + H+ (R06983, EC 1.1.1.284). Catalysed by S-(hydroxymethyl)glutathione dehydrogenase / alcohol dehydrogenase: V8F66_15640.
S-Formylglutathione <=> Formate. S-Formylglutathione + H2O <=> Formate + Glutathione (R00527, EC 3.1.2.12). Catalysed by S-formylglutathione hydrolase: fghA (V8F66_15635).
D-Galacturonate <=> D-Galactaro-1,5-lactone. D-Galacturonate + NAD+ <=> D-Galactaro-1,5-lactone + NADH + H+ (R10841, EC 1.1.1.203). Catalysed by uronate dehydrogenase: V8F66_04795.
D-Galactaro-1,5-lactone <=> D-Galactaro-1,4-lactone (R10846, EC 5.4.1.4). Catalysed by D-galactarolactone isomerase: V8F66_04790.
D-Galactaro-1,4-lactone <=> 5-Dehydro-4-deoxy-D-glucarate (R10847, EC 5.5.1.27). Catalysed by D-galactarolactone cycloisomerase: V8F66_04785.
Molybdoenzyme molybdenum cofactor <=> Guanylyl molybdenum cofactor. Molybdoenzyme molybdenum cofactor + GTP <=> Guanylyl molybdenum cofactor + Diphosphate (R11581, EC 2.7.7.77). Catalysed by molybdenum cofactor guanylyltransferase: mobA (V8F66_18325).
Molybdoenzyme molybdenum cofactor <=> Cytidylyl molybdenum cofactor. Molybdoenzyme molybdenum cofactor + CTP <=> Cytidylyl molybdenum cofactor + Diphosphate (R11582, EC 2.7.7.76). Catalysed by molybdenum cofactor cytidylyltransferase: V8F66_19240, V8F66_20450.
5-Oxoproline <=> L-Glutamate. ATP + 5-Oxoproline + 2 H2O <=> ADP + Orthophosphate + L-Glutamate (R00251, EC 3.5.2.9). Catalysed by 5-oxoprolinase (ATP-hydrolysing) subunit A: V8F66_19135; 5-oxoprolinase (ATP-hydrolysing) subunit B: pxpB (V8F66_19140).
Propanoate <=> Propanoyl-CoA. ATP + Propanoate + CoA <=> ADP + Orthophosphate + Propanoyl-CoA (R00920, EC 6.2.1.13). Catalysed by acetate---CoA ligase (ADP-forming): V8F66_21145.
Propanoate <=> Propanoyl-CoA. ATP + Propanoate + CoA <=> AMP + Diphosphate + Propanoyl-CoA (R00925, EC 6.2.1.1, 6.2.1.17). Catalysed by acetyl-CoA synthetase: V8F66_13180, acs; propionyl-CoA synthetase: V8F66_11120.
Propanoate <=> Propanoyl-CoA. Acetyl-CoA + Propanoate <=> Acetate + Propanoyl-CoA (R00928, EC 2.8.3.1). Catalysed by propionate CoA-transferase: V8F66_21185.
Propanoate <=> Propanoyl phosphate. ATP + Propanoate <=> ADP + Propanoyl phosphate (R01353, EC 2.7.2.1). Catalysed by acetate kinase: V8F66_22435.
D-Tagatose 6-phosphate <=> D-Tagatose 1,6-bisphosphate. D-Tagatose 6-phosphate + ATP <=> D-Tagatose 1,6-bisphosphate + ADP (R03236, EC 2.7.1.11). Catalysed by ATP-dependent phosphofructokinase / diphosphate-dependent phosphofructokinase: V8F66_09900.
myo-Inositol 4-phosphate <=> myo-Inositol. myo-Inositol 4-phosphate + H2O <=> myo-Inositol + Orthophosphate (R01186, EC 3.1.3.25). Catalysed by myo-inositol-1(or 4)-monophosphatase: V8F66_03105, V8F66_04560, V8F66_10105.
N-Carbamoylputrescine <=> Putrescine. N-Carbamoylputrescine + H2O <=> Putrescine + CO2 + Ammonia (R01152, EC 3.5.1.53). Catalysed by N-carbamoylputrescine amidase: V8F66_08510.
4-Aminobutyraldehyde <=> 4-Aminobutanoate. 4-Aminobutyraldehyde + NADP+ + H2O <=> 4-Aminobutanoate + NADPH + H+ (R01986, EC 1.2.1.3). Catalysed by aldehyde dehydrogenase (NAD+): V8F66_14260, V8F66_18910, V8F66_21485.
4-Aminobutyraldehyde <=> 4-Aminobutanoate. 4-Aminobutyraldehyde + NAD+ + H2O <=> 4-Aminobutanoate + NADH + H+ (R02549, EC 1.2.1.3). Catalysed by aldehyde dehydrogenase (NAD+): V8F66_14260, V8F66_18910, V8F66_21485.
Putrescine <=> N-Acetylputrescine. Acetyl-CoA + Putrescine <=> CoA + N-Acetylputrescine (R01154, EC 2.3.1.57). Catalysed by diamine N-acetyltransferase: speG (V8F66_04750).
3,4-Dihydroxymandelaldehyde <=> 3,4-Dihydroxyphenylethyleneglycol. 3,4-Dihydroxyphenylethyleneglycol + NAD+ <=> 3,4-Dihydroxymandelaldehyde + NADH + H+ (R04880, EC 1.1.1.1). Catalysed by S-(hydroxymethyl)glutathione dehydrogenase / alcohol dehydrogenase: V8F66_15640; alcohol dehydrogenase, propanol-preferring: V8F66_09675, adhP, V8F66_21580.
Creatinine <=> Creatine. Creatinine + H2O <=> Creatine (R01884, EC 3.5.2.10). Catalysed by creatinine amidohydrolase: V8F66_05470.
Creatinine <=> N-Methylhydantoin. Creatinine + H2O <=> N-Methylhydantoin + Ammonia (R02922, EC 3.5.4.21). Catalysed by cytosine/creatinine deaminase: codA.
L-Glutamate 5-semialdehyde <=> L-Glutamate. L-Glutamate 5-semialdehyde + NAD+ + H2O <=> L-Glutamate + NADH + H+ (R00245, EC 1.2.1.88). Catalysed by RHH-type transcriptional regulator, proline utilization regulon repressor / proline dehydrogenase / delta 1-pyrroline-5-carboxylate dehydrogenase: putA.
3'-Phosphoadenylyl sulfate <=> Adenylyl sulfate. 3'-Phosphoadenylyl sulfate + H2O <=> Adenylyl sulfate + Orthophosphate (R00508, EC 3.1.3.7). Catalysed by 3'(2'), 5'-bisphosphate nucleotidase: cysQ (V8F66_07015).
Parapyruvate <=> Pyruvate. Parapyruvate <=> 2 Pyruvate (R00008, EC 4.1.3.17). Catalysed by 4-hydroxy-4-methyl-2-oxoglutarate aldolase: V8F66_21090.
Galactitol <=> D-Tagatose. Galactitol + NAD+ <=> D-Tagatose + NADH + H+ (R02928, EC 1.1.1.16). Catalysed by galactitol 2-dehydrogenase / sorbitol dehydrogenase: V8F66_05700.
D-Galactose <=> D-Galactono-1,4-lactone. D-Galactose + NAD+ <=> D-Galactono-1,4-lactone + NADH + H+ (R01094, EC 1.1.1.48). Catalysed by D-galactose 1-dehydrogenase: V8F66_17825.
D-Galactose <=> D-Galactono-1,4-lactone. D-Galactose + NADP+ <=> D-Galactono-1,4-lactone + NADPH + H+ (R01097, EC 1.1.1.48). Catalysed by D-galactose 1-dehydrogenase: V8F66_17825.
sn-Glycerol 3-phosphate <=> Glycerone phosphate. sn-Glycerol 3-phosphate + NAD+ <=> Glycerone phosphate + NADH + H+ (R00842, EC 1.1.1.94). Catalysed by glycerol-3-phosphate dehydrogenase (NAD(P)+): V8F66_08160.
sn-Glycerol 3-phosphate <=> Glycerone phosphate. sn-Glycerol 3-phosphate + NADP+ <=> Glycerone phosphate + NADPH + H+ (R00844, EC 1.1.1.94). Catalysed by glycerol-3-phosphate dehydrogenase (NAD(P)+): V8F66_08160.
sn-Glycerol 3-phosphate <=> Glycerol. ATP + Glycerol <=> ADP + sn-Glycerol 3-phosphate (R00847, EC 2.7.1.30). Catalysed by glycerol kinase: glpK (V8F66_09450).
sn-Glycerol 3-phosphate <=> Glycerone phosphate. sn-Glycerol 3-phosphate + FAD <=> Glycerone phosphate + FADH2 (R00848, EC 1.1.5.3). Catalysed by glycerol-3-phosphate dehydrogenase: V8F66_09460.
sn-Glycerol 3-phosphate <=> 1-Acyl-sn-glycerol 3-phosphate. Acyl phosphate + sn-Glycerol 3-phosphate <=> 1-Acyl-sn-glycerol 3-phosphate + Orthophosphate (R12241, EC 2.3.1.275). Catalysed by acyl phosphate:glycerol-3-phosphate acyltransferase: plsY (V8F66_15685).
1-Organyl-2-lyso-sn-glycero-3-phosphocholine <=> 1-Radyl-2-acyl-sn-glycero-3-phosphocholine. 1-Radyl-2-acyl-sn-glycero-3-phosphocholine + H2O <=> 1-Organyl-2-lyso-sn-glycero-3-phosphocholine + Carboxylate (R07387, EC 3.1.1.4). Catalysed by phospholipase A1/A2: V8F66_13380.
1,2-Diacyl-sn-glycerol <=> Phosphatidate. ATP + 1,2-Diacyl-sn-glycerol <=> ADP + Phosphatidate (R02240, EC 2.7.1.107). Catalysed by diacylglycerol kinase (ATP): V8F66_09545, V8F66_16940.
1,2-Diacyl-sn-glycerol <=> 1,2-Diacyl-3-alpha-D-glucosyl-sn-glycerol. UDP-glucose + 1,2-Diacyl-sn-glycerol <=> UDP + 1,2-Diacyl-3-alpha-D-glucosyl-sn-glycerol (R10850, EC 2.4.1.337). Catalysed by 1,2-diacylglycerol 3-alpha-glucosyltransferase: V8F66_03220, V8F66_13850.
3-(Methylthio)propanoate <=> 1,2-Dihydroxy-5-(methylthio)pent-1-en-3-one. 1,2-Dihydroxy-5-(methylthio)pent-1-en-3-one + Oxygen <=> 3-(Methylthio)propanoate + Formate + CO (R07363, EC 1.13.11.53). Catalysed by 1,2-dihydroxy-3-keto-5-methylthiopentene dioxygenase: V8F66_18080.
1-Aminocyclopropane-1-carboxylate <=> 2-Oxobutanoate. 1-Aminocyclopropane-1-carboxylate + H2O <=> 2-Oxobutanoate + Ammonia (R00997, EC 3.5.99.7). Catalysed by 1-aminocyclopropane-1-carboxylate deaminase: V8F66_19050.
Ethanolamine <=> Acetaldehyde. Ethanolamine <=> Acetaldehyde + Ammonia (R00749, EC 4.3.1.7). Catalysed by ethanolamine ammonia-lyase large subunit: V8F66_02890; ethanolamine ammonia-lyase small subunit: eutC (V8F66_02895).
CDP-diacylglycerol <=> Phosphatidylglycerophosphate. CDP-diacylglycerol + sn-Glycerol 3-phosphate <=> CMP + Phosphatidylglycerophosphate (R01801, EC 2.7.8.5). Catalysed by CDP-diacylglycerol---glycerol-3-phosphate 3-phosphatidyltransferase: pgsA (V8F66_07560).
Phosphatidylglycerophosphate <=> Phosphatidylglycerol. Phosphatidylglycerophosphate + H2O <=> Phosphatidylglycerol + Orthophosphate (R02029, EC 3.1.3.27). Catalysed by phosphatidylglycerophosphatase A: V8F66_06675, V8F66_14985.
Cardiolipin <=> Phosphatidylglycerol. 2 Phosphatidylglycerol <=> Cardiolipin + Glycerol (R07390, EC 2.7.8.-). Catalysed by cardiolipin synthase A/B: cls (V8F66_10615), clsB (V8F66_14375), V8F66_16645.
D-Glucose 6-phosphate <=> D-Glucose. ATP + D-Glucose <=> ADP + D-Glucose 6-phosphate (R00299, EC 2.7.1.2). Catalysed by glucokinase: glk.
D-Glucose 6-phosphate <=> D-Fructose 6-phosphate (R00771, EC 5.3.1.9). Catalysed by glucose-6-phosphate isomerase: pgi.
Glutathione <=> Cys-Gly. Glutathione + H2O <=> Cys-Gly + L-Glutamate (R00494, EC 3.4.19.13). Catalysed by gamma-glutamyltranspeptidase / glutathione hydrolase: V8F66_04900, ggt (V8F66_11715).
Cys-Gly <=> Glycine + L-Cysteine. Cys-Gly + H2O <=> L-Cysteine + Glycine (R00899, EC 3.4.11.1, 3.4.11.2, 3.4.13.-). Catalysed by leucyl aminopeptidase: V8F66_02675; aminopeptidase N: pepN (V8F66_08120); dipeptidase D: V8F66_17050.
Glutathione <=> (5-L-Glutamyl)-L-amino acid. Glutathione + L-Amino acid <=> Cys-Gly + (5-L-Glutamyl)-L-amino acid (R01262, EC 2.3.2.2). Catalysed by gamma-glutamyltranspeptidase / glutathione hydrolase: V8F66_04900, ggt.
Glutathione <=> R-S-Glutathione. RX + Glutathione <=> Halide + R-S-Glutathione (R03522, EC 2.5.1.18). Catalysed by glutathione S-transferase: V8F66_01345, V8F66_05550, V8F66_08985, V8F66_20160.
R-S-Glutathione <=> R-S-Cysteinylglycine. R-S-Glutathione + H2O <=> R-S-Cysteinylglycine + L-Glutamate (R03916, EC 2.3.2.2). Catalysed by gamma-glutamyltranspeptidase / glutathione hydrolase: V8F66_04900, ggt.
R-S-Cysteinylglycine <=> S-Substituted L-cysteine. R-S-Cysteinylglycine + H2O <=> S-Substituted L-cysteine + Glycine (R04951, EC 3.4.11.1, 3.4.11.2, 3.4.13.-). Catalysed by leucyl aminopeptidase: V8F66_02675; aminopeptidase N: pepN; dipeptidase D: V8F66_17050.
Glutathione disulfide <=> Glutathione. 2 Glutathione + NADP+ <=> Glutathione disulfide + NADPH + H+ (R00115, EC 1.8.1.7). Catalysed by glutathione reductase (NADPH): gorA (V8F66_10760), V8F66_21995.
Glutathione <=> 5-Oxoproline + Cys-Gly. Glutathione <=> Cys-Gly + 5-Oxoproline (R11861, EC 4.3.2.7). Catalysed by glutathione-specific gamma-glutamylcyclotransferase: V8F66_18840.
Glutathione disulfide <=> Glutathione. Hydrogen peroxide + 2 Glutathione <=> Glutathione disulfide + 2 H2O (R00274, EC 1.11.1.9). Catalysed by glutathione peroxidase: V8F66_14835.
Tetrathionate <=> Thiosulfate. Tetrathionate + 2 e- <=> 2 Thiosulfate (R10150). Catalysed by tetrathionate reductase subunit A: V8F66_11035; tetrathionate reductase subunit B: dsrO (V8F66_11025); tetrathionate reductase subunit C: nrfD (V8F66_11030).
Nitroalkane <=> Nitrite. Ethylnitronate + Oxygen + Reduced FMN <=> Acetaldehyde + Nitrite + FMN + H2O (R00025, EC 1.13.12.16). Catalysed by nitronate monooxygenase: V8F66_11245.
Pyridoxal <=> Pyridoxal phosphate. Pyridoxal phosphate + H2O <=> Pyridoxal + Orthophosphate (R00173, EC 3.1.3.74). Catalysed by sugar-phosphatase / pyridoxal phosphatase: V8F66_05985.
(R)-Malate <=> Pyruvate. (R)-Malate + NAD+ <=> Pyruvate + CO2 + NADH + H+ (R00215, EC 1.1.1.83). Catalysed by tartrate dehydrogenase/decarboxylase / D-malate dehydrogenase: V8F66_13870, V8F66_15140.
4-Carboxy-4-hydroxy-2-oxoadipate <=> Oxaloacetate. 4-Carboxy-4-hydroxy-2-oxoadipate <=> Oxaloacetate + Pyruvate (R00350, EC 4.1.3.17). Catalysed by 4-hydroxy-4-methyl-2-oxoglutarate aldolase: V8F66_21090.
4-Hydroxy-2-oxoglutarate <=> Glyoxylate. 4-Hydroxy-2-oxoglutarate <=> Pyruvate + Glyoxylate (R00470, EC 4.1.3.42). Catalysed by 2-dehydro-3-deoxyphosphogluconate aldolase / (4S)-4-hydroxy-2-oxoglutarate aldolase: V8F66_12665.
L-Asparagine <=> L-Aspartate. L-Asparagine + H2O <=> L-Aspartate + Ammonia (R00485, EC 3.5.1.1). Catalysed by L-asparaginase: V8F66_11655, V8F66_18985.
Formamide <=> Ammonia. Formamide + H2O <=> Formate + Ammonia (R00524, EC 3.5.1.49). Catalysed by formamidase: fmdA (V8F66_20190).
ITP <=> IMP. ITP + H2O <=> IMP + Diphosphate (R00720, EC 3.6.1.66). Catalysed by XTP/dITP diphosphohydrolase: rdgB; nucleoside triphosphate diphosphatase: mazG.
ITP <=> IDP. ATP + IDP <=> ADP + ITP (R00722, EC 2.7.4.6). Catalysed by nucleoside-diphosphate kinase: ndk.
Ethanol <=> Acetaldehyde. Ethanol + NADP+ <=> Acetaldehyde + NADPH + H+ (R00746, EC 1.1.1.2). Catalysed by alcohol dehydrogenase (NADP+): V8F66_14520.
Ethanol <=> Acetaldehyde. Ethanol + NAD+ <=> Acetaldehyde + NADH + H+ (R00754, EC 1.1.1.1). Catalysed by S-(hydroxymethyl)glutathione dehydrogenase / alcohol dehydrogenase: V8F66_15640; alcohol dehydrogenase: V8F66_01210; alcohol dehydrogenase, propanol-preferring: V8F66_09675, adhP, V8F66_21580; alcohol / (R,R)-butanediol / aldehyde dehydrogenase: V8F66_05165.
Mannitol <=> D-Fructose. Mannitol + NAD+ <=> D-Fructose + NADH + H+ (R00868, EC 1.1.1.67). Catalysed by mannitol 2-dehydrogenase: V8F66_05710.
D-Sorbitol <=> D-Fructose. D-Sorbitol + NAD+ <=> D-Fructose + NADH + H+ (R00875, EC 1.1.1.-). Catalysed by galactitol 2-dehydrogenase / sorbitol dehydrogenase: V8F66_05700.
ADP-ribose <=> D-Ribose 5-phosphate. ADP-ribose + H2O <=> AMP + D-Ribose 5-phosphate (R01054, EC 3.6.1.13, 3.6.1.-). Catalysed by ADP-ribose diphosphatase: V8F66_07775; ADP compounds hydrolase: nudE (V8F66_06705).
2-Oxosuccinamate <=> Oxaloacetate. 2-Oxosuccinamate + H2O <=> Oxaloacetate + Ammonia (R00348, EC 3.5.1.3). Catalysed by omega-amidase: V8F66_11195.
Acyl-[acyl-carrier protein] <=> trans-2,3-Dehydroacyl-[acyl-carrier protein]. Acyl-[acyl-carrier protein] + NADP+ <=> trans-2,3-Dehydroacyl-[acyl-carrier protein] + NADPH + H+ (R01404, EC 1.3.1.10). Catalysed by enoyl-[acyl-carrier protein] reductase I: fabI.
5-Methylcytosine <=> Thymine. 5-Methylcytosine + H2O <=> Thymine + Ammonia (R01411, EC 3.5.4.1). Catalysed by cytosine/creatinine deaminase: codA.
1,4-beta-D-Xylan <=> D-Xylose. D-Xylose + 1,4-beta-D-Xylan <=> 1,4-beta-D-Xylan + H2O (R01433, EC 3.2.1.37). Catalysed by xylan 1,4-beta-xylosidase: V8F66_17755.
D-Xylose <=> D-Xylonolactone. D-Xylose + NAD+ <=> D-Xylonolactone + NADH + H+ (R01429, EC 1.1.1.175). Catalysed by D-xylose 1-dehydrogenase: V8F66_17785.
D-Xylonate <=> 2-Dehydro-3-deoxy-D-xylonate. D-Xylonate <=> 2-Dehydro-3-deoxy-D-xylonate + H2O (R02429, EC 4.2.1.82). Catalysed by xylonate dehydratase: V8F66_17840.
Cob(I)alamin <=> Cobamide coenzyme. ATP + Cob(I)alamin <=> Triphosphate + Cobamide coenzyme (R01492, EC 2.5.1.17). Catalysed by cob(I)alamin adenosyltransferase: cobO.
2-Amino-2-deoxy-D-gluconate <=> 2-Dehydro-3-deoxy-D-gluconate. 2-Amino-2-deoxy-D-gluconate <=> 2-Dehydro-3-deoxy-D-gluconate + Ammonia (R01544, EC 4.3.1.9). Catalysed by glucosaminate ammonia-lyase: trxB (V8F66_17510).
Deoxycytidine <=> dCMP. dCMP + H2O <=> Deoxycytidine + Orthophosphate (R01664, EC 3.1.3.5). Catalysed by 5'/3'-nucleotidase: surE.
Butanoic acid <=> Butanoyl-CoA. Butanoyl-CoA + Acetate <=> Butanoic acid + Acetyl-CoA (R01179, EC 2.8.3.8). Catalysed by acetate CoA/acetoacetate CoA-transferase alpha subunit: V8F66_01165.
Pyridoxal <=> Pyridoxamine. Pyridoxamine + H2O + Oxygen <=> Pyridoxal + Ammonia + Hydrogen peroxide (R01710, EC 1.4.3.5). Catalysed by pyridoxamine 5'-phosphate oxidase: pdxH.
